bin_45 (msysbio/microbetag): Purine metabolism
Organism: an organism or community that the file does not name
5 reactions and 3 genes.
The model file names no subsystems; reactions are grouped by the subsystem or pathway that their identifiers have in BiGG, VMH, KEGG or MetaCyc, so a group may be only a fragment of its pathway.

- DGDP + H+ + Phosphoenolpyruvate → DGTP + Pyruvate in the cytosol. DGTP:pyruvate 2-O-phosphotransferase, cytosol (EC 2.7.1.40), encoded by SCN18_26_2_15_R3_B_scaffold_6_164552_165973__.
- ATP + GTP + 6 H+ → AMP + PppGpp in the cytosol. GDPDPKE, encoded by SCN18_26_2_15_R3_B_scaffold_6_275565_277124__.
- H2O + PppGpp → GTP + 7 H+ + Diphosphate in the cytosol. PPGPPDPE, encoded by SCN18_26_2_15_R3_B_scaffold_6_275565_277124__.
- ATP + IDP ⇌ ADP + ITP in the cytosol. Nucleoside diphosphate kinase  ATPIDP (EC 2.7.4.6), encoded by SCN18_26_2_15_R3_B_scaffold_6_759618_760124__.
- DADP + H+ + Phosphoenolpyruvate → DATP + Pyruvate in the cytosol. DATP:pyruvate O2-phosphotransferase Purine metabolism EC:2.7.1.40, encoded by SCN18_26_2_15_R3_B_scaffold_6_164552_165973__.

Genes: SCN18_26_2_15_R3_B_scaffold_6_164552_165973__, SCN18_26_2_15_R3_B_scaffold_6_275565_277124__, SCN18_26_2_15_R3_B_scaffold_6_759618_760124__